SRR9275565.asm1 (Gibbons-Lab/2021_microbiome_course_data): Transport, Inner Membrane (part 2 of 2)
Organism: an organism or community that the file does not name
208 reactions and 68 genes.
The model file names no subsystems; reactions are grouped by the subsystem or pathway that their identifiers have in BiGG, VMH, KEGG or MetaCyc, so a group may be only a fragment of its pathway.

114. Phosphatidate transport via ABC system (n-C16:0, periplasm) (PA160abcpp)
   ATP [cytosol] + H2O [cytosol] + 1,2-dihexadecanoyl-sn-glycerol 3-phosphate [cytosol] => ADP [cytosol] + H+ [cytosol] + 1,2-dihexadecanoyl-sn-glycerol 3-phosphate [periplasm] + Phosphate [cytosol]
   Genes: k141_676_74

115. Phosphatidate transport via ABC system (n-C16:1, periplasm) (PA161abcpp)
   ATP [cytosol] + H2O [cytosol] + 1,2-dihexadec-9-enoyl-sn-glycerol 3-phosphate [cytosol] => ADP [cytosol] + H+ [cytosol] + 1,2-dihexadec-9-enoyl-sn-glycerol 3-phosphate [periplasm] + Phosphate [cytosol]
   Genes: k141_676_74

116. Phosphatidate transport via ABC system (n-C18:0, periplasm) (PA180abcpp)
   ATP [cytosol] + H2O [cytosol] + 1,2-dioctadecanoyl-sn-glycerol 3-phosphate [cytosol] => ADP [cytosol] + H+ [cytosol] + 1,2-dioctadecanoyl-sn-glycerol 3-phosphate [periplasm] + Phosphate [cytosol]
   Genes: k141_676_74

117. Phosphatidate transport via ABC system (n-C18:1, periplasm) (PA181abcpp)
   ATP [cytosol] + H2O [cytosol] + 1,2-dioctadec-11-enoyl-sn-glycerol 3-phosphate [cytosol] => ADP [cytosol] + H+ [cytosol] + 1,2-dioctadec-11-enoyl-sn-glycerol 3-phosphate [periplasm] + Phosphate [cytosol]
   Genes: k141_676_74

118. Phosphatidylethanolamine transport via ABC system (n-C12:0, periplasm) (PE120abcpp)
   ATP [cytosol] + H2O [cytosol] + Phosphatidylethanolamine (didodecanoyl, n-C12:0) [cytosol] => ADP [cytosol] + H+ [cytosol] + Phosphatidylethanolamine (didodecanoyl, n-C12:0) [periplasm] + Phosphate [cytosol]
   Genes: k141_676_74

119. Phosphatidylethanolamine transport via ABC system (n-C14:0, periplasm) (PE140abcpp)
   ATP [cytosol] + H2O [cytosol] + Phosphatidylethanolamine (ditetradecanoyl, n-C14:0) [cytosol] => ADP [cytosol] + H+ [cytosol] + Phosphatidylethanolamine (ditetradecanoyl, n-C14:0) [periplasm] + Phosphate [cytosol]
   Genes: k141_676_74

120. Phosphatidylethanolamine transport via ABC system (n-C14:1, periplasm) (PE141abcpp)
   ATP [cytosol] + H2O [cytosol] + Phosphatidylethanolamine (ditetradec-7-enoyl, n-C14:1) [cytosol] => ADP [cytosol] + H+ [cytosol] + Phosphatidylethanolamine (ditetradec-7-enoyl, n-C14:1) [periplasm] + Phosphate [cytosol]
   Genes: k141_676_74

121. Phosphatidylethanolamine transport via ABC system (n-C16:0, periplasm) (PE160abcpp)
   ATP [cytosol] + H2O [cytosol] + Phosphatidylethanolamine (dihexadecanoyl, n-C16:0) [cytosol] => ADP [cytosol] + H+ [cytosol] + Phosphatidylethanolamine (dihexadecanoyl, n-C16:0) [periplasm] + Phosphate [cytosol]
   Genes: k141_676_74

122. Phosphatidylethanolamine transport via ABC system (n-C16:1, periplasm) (PE161abcpp)
   ATP [cytosol] + H2O [cytosol] + Phosphatidylethanolamine (dihexadec-9enoyl, n-C16:1) [cytosol] => ADP [cytosol] + H+ [cytosol] + Phosphatidylethanolamine (dihexadec-9enoyl, n-C16:1) [periplasm] + Phosphate [cytosol]
   Genes: k141_676_74

123. Phosphatidylethanolamine transport via ABC system (n-C18:0, periplasm) (PE180abcpp)
   ATP [cytosol] + H2O [cytosol] + Phosphatidylethanolamine (dioctadecanoyl, n-C18:0) [cytosol] => ADP [cytosol] + H+ [cytosol] + Phosphatidylethanolamine (dioctadecanoyl, n-C18:0) [periplasm] + Phosphate [cytosol]
   Genes: k141_676_74

124. Phosphatidylethanolamine transport via ABC system (n-C18:1, periplasm) (PE181abcpp)
   ATP [cytosol] + H2O [cytosol] + Phosphatidylethanolamine (dioctadec-11-enoyl, n-C18:1) [cytosol] => ADP [cytosol] + H+ [cytosol] + Phosphatidylethanolamine (dioctadec-11-enoyl, n-C18:1) [periplasm] + Phosphate [cytosol]
   Genes: k141_676_74

125. Phosphatidylglycerol transport via ABC system (n-C12:0, periplasm) (PG120abcpp)
   ATP [cytosol] + H2O [cytosol] + Phosphatidylglycerol (didodecanoyl, n-C12:0) [cytosol] => ADP [cytosol] + H+ [cytosol] + Phosphatidylglycerol (didodecanoyl, n-C12:0) [periplasm] + Phosphate [cytosol]
   Genes: k141_676_74

126. Phosphatidylglycerol transport via ABC system (n-C14:0, periplasm) (PG140abcpp)
   ATP [cytosol] + H2O [cytosol] + Phosphatidylglycerol (ditetradecanoyl, n-C14:0) [cytosol] => ADP [cytosol] + H+ [cytosol] + Phosphatidylglycerol (ditetradecanoyl, n-C14:0) [periplasm] + Phosphate [cytosol]
   Genes: k141_676_74

127. Phosphatidylglycerol transport via ABC system (n-C14:1, periplasm) (PG141abcpp)
   ATP [cytosol] + H2O [cytosol] + Phosphatidylglycerol (ditetradec-7-enoyl, n-C14:1) [cytosol] => ADP [cytosol] + H+ [cytosol] + Phosphatidylglycerol (ditetradec-7-enoyl, n-C14:1) [periplasm] + Phosphate [cytosol]
   Genes: k141_676_74

128. Phosphatidylglycerol transport via ABC system (n-C16:0, periplasm) (PG160abcpp)
   ATP [cytosol] + H2O [cytosol] + Phosphatidylglycerol (dihexadecanoyl, n-C16:0) [cytosol] => ADP [cytosol] + H+ [cytosol] + Phosphatidylglycerol (dihexadecanoyl, n-C16:0) [periplasm] + Phosphate [cytosol]
   Genes: k141_676_74

129. Phosphatidylglycerol transport via ABC system (n-C16:1, periplasm) (PG161abcpp)
   ATP [cytosol] + H2O [cytosol] + Phosphatidylglycerol (dihexadec-9-enoyl, n-C16:1) [cytosol] => ADP [cytosol] + H+ [cytosol] + Phosphatidylglycerol (dihexadec-9-enoyl, n-C16:1) [periplasm] + Phosphate [cytosol]
   Genes: k141_676_74

130. Phosphatidylglycerol transport via ABC system (n-C18:0, periplasm) (PG180abcpp)
   ATP [cytosol] + H2O [cytosol] + Phosphatidylglycerol (dioctadecanoyl, n-C18:0) [cytosol] => ADP [cytosol] + H+ [cytosol] + Phosphatidylglycerol (dioctadecanoyl, n-C18:0) [periplasm] + Phosphate [cytosol]
   Genes: k141_676_74

131. Phosphatidylglycerol transport via ABC system (n-C18:1, periplasm) (PG181abcpp)
   ATP [cytosol] + H2O [cytosol] + Phosphatidylglycerol (dioctadec-11-enoyl, n-C18:1) [cytosol] => ADP [cytosol] + H+ [cytosol] + Phosphatidylglycerol (dioctadec-11-enoyl, n-C18:1) [periplasm] + Phosphate [cytosol]
   Genes: k141_676_74

132. Phosphatidylglycerophosphate transport via ABC system (n-C12:0, periplasm) (PGP120abcpp)
   ATP [cytosol] + H2O [cytosol] + Phosphatidylglycerophosphate (didodecanoyl, n-C12:0) [cytosol] => ADP [cytosol] + H+ [cytosol] + Phosphatidylglycerophosphate (didodecanoyl, n-C12:0) [periplasm] + Phosphate [cytosol]
   Genes: k141_676_74

133. Phosphatidylglycerophosphate transport via ABC system (n-C14:0, periplasm) (PGP140abcpp)
   ATP [cytosol] + H2O [cytosol] + Phosphatidylglycerophosphate (ditetradecanoyl, n-C14:0) [cytosol] => ADP [cytosol] + H+ [cytosol] + Phosphatidylglycerophosphate (ditetradecanoyl, n-C14:0) [periplasm] + Phosphate [cytosol]
   Genes: k141_676_74

134. Phosphatidylglycerophosphate transport via ABC system (n-C14:1, periplasm) (PGP141abcpp)
   ATP [cytosol] + H2O [cytosol] + Phosphatidylglycerophosphate (ditetradec-7-enoyl, n-C14:1) [cytosol] => ADP [cytosol] + H+ [cytosol] + Phosphatidylglycerophosphate (ditetradec-7-enoyl, n-C14:1) [periplasm] + Phosphate [cytosol]
   Genes: k141_676_74

135. Phosphatidylglycerophosphate transport via ABC system (n-C16:0, periplasm) (PGP160abcpp)
   ATP [cytosol] + H2O [cytosol] + Phosphatidylglycerophosphate (dihexadecanoyl, n-C16:0) [cytosol] => ADP [cytosol] + H+ [cytosol] + Phosphatidylglycerophosphate (dihexadecanoyl, n-C16:0) [periplasm] + Phosphate [cytosol]
   Genes: k141_676_74

136. Phosphatidylglycerophosphate transport via ABC system (n-C16:1, periplasm) (PGP161abcpp)
   ATP [cytosol] + H2O [cytosol] + Phosphatidylglycerophosphate (dihexadec-9-enoyl, n-C16:1) [cytosol] => ADP [cytosol] + H+ [cytosol] + Phosphatidylglycerophosphate (dihexadec-9-enoyl, n-C16:1) [periplasm] + Phosphate [cytosol]
   Genes: k141_676_74

137. Phosphatidylglycerophosphate transport via ABC system (n-C18:0, periplasm) (PGP180abcpp)
   ATP [cytosol] + H2O [cytosol] + Phosphatidylglycerophosphate (dioctadecanoyl, n-C18:0) [cytosol] => ADP [cytosol] + H+ [cytosol] + Phosphatidylglycerophosphate (dioctadecanoyl, n-C18:0) [periplasm] + Phosphate [cytosol]
   Genes: k141_676_74

138. Phosphatidylglycerophosphate transport via ABC system (n-C18:1, periplasm) (PGP181abcpp)
   ATP [cytosol] + H2O [cytosol] + Phosphatidylglycerophosphate (dioctadec-11-enoyl, n-C18:1) [cytosol] => ADP [cytosol] + H+ [cytosol] + Phosphatidylglycerophosphate (dioctadec-11-enoyl, n-C18:1) [periplasm] + Phosphate [cytosol]
   Genes: k141_676_74

139. Phosphate transport in via three Na+ symporter (periplasm) (PIt7ipp)
   3 Sodium [periplasm] + Phosphate [periplasm] => 3 Sodium [cytosol] + Phosphate [cytosol]
   Genes: k141_1147_154

140. Inorganic diphosphatase (one proton translocation) (periplasm) (PPA_1pp), EC 3.6.1.1
   H2O [cytosol] + Diphosphate [cytosol] => H+ [periplasm] + 2 Phosphate [cytosol]
   Genes: k141_676_36

141. Na+/Propionate symporter (periplasm) (PPAt4pp)
   Sodium [periplasm] + Propionate (n-C3:0) [periplasm] => Sodium [cytosol] + Propionate (n-C3:0) [cytosol]

142. Propanol transport in via proton symport (periplasm) (PPOHt2pp)
   H+ [periplasm] + 1-Propanol [periplasm] => H+ [cytosol] + 1-Propanol [cytosol]

143. L-Prolinylglycine (Pro-Gly) transport via ABC system (periplasm) (PROGLYabcpp)
   ATP [cytosol] + H2O [cytosol] + L-Prolinylglycine [periplasm] => ADP [cytosol] + H+ [cytosol] + Phosphate [cytosol] + L-Prolinylglycine [cytosol]

144. L-proline transport via ABC system (periplasm) (PROabcpp)
   ATP [cytosol] + H2O [cytosol] + L-Proline [periplasm] => ADP [cytosol] + H+ [cytosol] + Phosphate [cytosol] + L-Proline [cytosol]
   Genes: k141_369_9 or k141_627_52 or k141_843_31

145. Putrescine transport via ABC system (periplasm) (PTRCabcpp), EC 3.6.3.31
   ATP [cytosol] + H2O [cytosol] + Putrescine [periplasm] => ADP [cytosol] + H+ [cytosol] + Phosphate [cytosol] + Putrescine [cytosol]
   Genes: k141_628_121 or (k141_628_118 and k141_628_119) or (k141_628_119 and k141_628_121) or (k141_628_118 and k141_628_119 and k141_628_121) or (k141_628_118 and k141_628_119 and k141_676_41) or (k141_628_119 and k141_628_120 and k141_628_121) or (k141_628_119 and k141_628_120 and k141_676_41) or (k141_628_118 and k141_628_119 and k141_628_120 and k141_628_121) or (k141_628_118 and k141_628_119 and k141_628_120 and k141_676_41)

146. Putrescine transport in via proton symport (PTRCt2pp)
   H+ [periplasm] + Putrescine [periplasm] => H+ [cytosol] + Putrescine [cytosol]
   Genes: k141_534_100

147. Pyruvate reversible transport via proton symport (periplasm) (PYRt2rpp)
   H+ [periplasm] + Pyruvate [periplasm] => H+ [cytosol] + Pyruvate [cytosol]

148. P methyltoluene passive diffusion (P_XYLtpp)
   P-methyltoluene [periplasm] => P-methyltoluene [cytosol]

149. R 3 Hydroxy acid transport diffusion C50   periplasm (RHA50tpp)
   3 Hydroxypentanoic acid [periplasm] <=> 3 Hydroxypentanoic acid [cytosol]

150. R 3 Hydroxy acid transport diffusion C70   periplasm (RHA70tpp)
   3 hydroxyheptanoic acid [periplasm] <=> 3 hydroxyheptanoic acid [cytosol]

151. R 3 Hydroxyphenyl acid transport diffusion C50   periplasm (RHAP50tpp)
   3 Hydroxy 5 phenylpentanoic acic [periplasm] <=> 3 Hydroxy 5 phenylpentanoic acic [cytosol]

152. R 3 Hydroxyphenyl acid transport diffusion C60   periplasm (RHAP60tpp)
   3 Hydroxy 6 phenylhexanoic acid [periplasm] <=> 3 Hydroxy 6 phenylhexanoic acid [cytosol]

153. R 3 Hydroxyphenyl acid transport diffusion C70   periplasm (RHAP70tpp)
   3 Hydroxy 7 phenylheptanoic acid [periplasm] <=> 3 Hydroxy 7 phenylheptanoic acid [cytosol]

154. R 3 Hydroxyphenyl acid transport diffusion C80   periplasm (RHAP80tpp)
   3 Hydroxy 8 phenyloctanoic acid [periplasm] <=> 3 Hydroxy 8 phenyloctanoic acid [cytosol]

155. D-ribose transport via ABC system (periplasm) (RIBabcpp), EC 3.6.3.17
   ATP [cytosol] + H2O [cytosol] + D-Ribose [periplasm] => ADP [cytosol] + H+ [cytosol] + Phosphate [cytosol] + D-Ribose [cytosol]
   Genes: k141_628_146 or k141_668_184 or k141_676_41

156. L-rhamnose transport via proton symport (periplasm) (RMNtpp)
   H+ [periplasm] + L-Rhamnose [periplasm] => H+ [cytosol] + L-Rhamnose [cytosol]
   Genes: k141_350_17

157. Salmochelin S4 transport via ABC system periplasm (SALCHS4abcpp)
   ATP [cytosol] + H2O [cytosol] + Salmochelin-S4 [cytosol] => ADP [cytosol] + H+ [cytosol] + Phosphate [cytosol] + Salmochelin-S4 [periplasm]
   Genes: k141_336_79

158. Salmochelin SX facilitated transport periplasm (SALCHSXtpp)
   Salmochelin-SX [periplasm] <=> Salmochelin-SX [cytosol]

159. Sulfite transport via ABC system (periplasm) (SO3abcpp)
   ATP [cytosol] + H2O [cytosol] + Sulfite [periplasm] => ADP [cytosol] + H+ [cytosol] + Phosphate [cytosol] + Sulfite [cytosol]
   Genes: k141_843_33

160. Sulfate transport via sodium symport (SO4t4pp_1)
   Sodium [periplasm] + Sulfate [periplasm] => Sodium [cytosol] + Sulfate [cytosol]
   Genes: k141_1194_39

161. Spermidine transport via ABC system (periplasm) (SPMDabcpp), EC 3.6.3.31
   ATP [cytosol] + H2O [cytosol] + Spermidine [periplasm] => ADP [cytosol] + H+ [cytosol] + Phosphate [cytosol] + Spermidine [cytosol]
   Genes: k141_628_121 or (k141_628_119 and k141_628_121) or (k141_628_119 and k141_628_120 and k141_628_121)

162. Sucrose transport via PEP:Pyr  (periplasm) (SUCptspp)
   Phosphoenolpyruvate [cytosol] + Sucrose [periplasm] => Pyruvate [cytosol] + Sucrose 6-phosphate [cytosol]
   Genes: k141_573_6

163. D-tartrate transport via proton symport (3 H) (periplasm) (TARTt2_3pp)
   3 H+ [periplasm] + D-tartrate [periplasm] => 3 H+ [cytosol] + D-tartrate [cytosol]
   Genes: k141_462_51

164. Taurine transport via ABC system (periplasm) (TAURabcpp), EC 3.6.3.36
   ATP [cytosol] + H2O [cytosol] + Taurine [periplasm] => ADP [cytosol] + H+ [cytosol] + Phosphate [cytosol] + Taurine [cytosol]
   Genes: k141_409_20 or k141_668_102 or k141_772_36

165. Thymidine transport in via proton symport (periplasm) (THMDt2pp)
   H+ [periplasm] + Thymidine [periplasm] => H+ [cytosol] + Thymidine [cytosol]
   Genes: k141_1194_47

166. L-threonine transport via ABC system (periplasm) (THRabcpp)
   ATP [cytosol] + H2O [cytosol] + L-Threonine [periplasm] => ADP [cytosol] + H+ [cytosol] + Phosphate [cytosol] + L-Threonine [cytosol]
   Genes: k141_843_31 or (k141_1194_43 and k141_843_31)

167. Trinitrotoluene transport via diffusion  periplasm to cytosol  irreversible (TNTtpp)
   2 4 6 Trinitrotoluene [periplasm] => 2 4 6 Trinitrotoluene [cytosol]

168. Toluene transport via diffusion (TOLtpp)
   Toluene [periplasm] => Toluene [cytosol]

169. Trehalose transport via PEP:Pyr PTS (periplasm) (TREptspp), EC 2.7.1.69
   Phosphoenolpyruvate [cytosol] + Trehalose [periplasm] => Pyruvate [cytosol] + Alpha,alpha'-Trehalose 6-phosphate [cytosol]
   Genes: k141_573_6

170. Tetracycline transport (TTRCYCt2pp)
   H+ [periplasm] + Tetracycline [periplasm] => H+ [cytosol] + Tetracycline [cytosol]

171. Urea transport via facilitate diffusion (periplasm) (UREAtpp)
   Urea [periplasm] <=> Urea [cytosol]
   Genes: k141_676_144

172. Uridine transport in via proton symport (periplasm) (URIt2pp)
   H+ [periplasm] + Uridine [periplasm] => H+ [cytosol] + Uridine [cytosol]
   Genes: k141_1194_47

173. L-valine transport via ABC system (periplasm) (VALabcpp)
   ATP [cytosol] + H2O [cytosol] + L-Valine [periplasm] => ADP [cytosol] + H+ [cytosol] + Phosphate [cytosol] + L-Valine [cytosol]
   Genes: k141_369_9 or k141_388_100 or k141_843_31 or (k141_1194_43 and k141_843_31) or (k141_628_33 and k141_843_31)

174. Xanthosine transport via proton symport (periplasm) (XTSNt2rpp)
   H+ [periplasm] + Xanthosine [periplasm] => H+ [cytosol] + Xanthosine [cytosol]
   Genes: k141_1194_47

175. D-xylose transport via ABC system (periplasm) (XYLabcpp)
   ATP [cytosol] + H2O [cytosol] + D-Xylose [periplasm] => ADP [cytosol] + H+ [cytosol] + Phosphate [cytosol] + D-Xylose [cytosol]
   Genes: k141_388_100

176. D-xylose transport in via proton symport (periplasm) (XYLt2pp)
   H+ [periplasm] + D-Xylose [periplasm] => H+ [cytosol] + D-Xylose [cytosol]
   Genes: k141_336_148 or k141_369_47 or k141_656_39

177. Autoinducer-2 ABC transporter (AI2abcpp)
   ATP [cytosol] + H2O [cytosol] + (2R,4S)-2-methyl-2,3,3,4-tetrahydroxytetrahydrofuran [periplasm] => ADP [cytosol] + H+ [cytosol] + (2R,4S)-2-methyl-2,3,3,4-tetrahydroxytetrahydrofuran [cytosol] + Phosphate [cytosol]
   Genes: k141_668_184

178. Quorum signal AI-2 exporter (AI2tpp)
   (2R,4S)-2-methyl-2,3,3,4-tetrahydroxytetrahydrofuran [cytosol] => (2R,4S)-2-methyl-2,3,3,4-tetrahydroxytetrahydrofuran [periplasm]

179. Cadmium (Cd+2) transport out via proton antiport (periplasm) (CD2t4pp)
   Cadmium [cytosol] + H+ [periplasm] + Potassium [periplasm] => Cadmium [periplasm] + H+ [cytosol] + Potassium [cytosol]
   Genes: k141_894_106 or (k141_450_77 and k141_894_106)

180. Ammonium transport out via K+ antiport (periplasm) (NH4t4pp)
   Potassium [cytosol] + Ammonium [periplasm] => Potassium [periplasm] + Ammonium [cytosol]
   Genes: k141_668_225

181. Cobalt transport out via proton antiporter (periplasm) (COBALTt4pp)
   Co2+ [cytosol] + H+ [periplasm] + Potassium [periplasm] => Co2+ [periplasm] + H+ [cytosol] + Potassium [cytosol]
   Genes: k141_894_106 or (k141_450_77 and k141_894_106)

182. Iron(II) transport out via antiport (periplasm) (FE2t4pp)
   Fe2+ [cytosol] + H+ [periplasm] + Potassium [periplasm] => Fe2+ [periplasm] + H+ [cytosol] + Potassium [cytosol]
   Genes: k141_894_106 or (k141_450_77 and k141_894_106)

183. Iron (II) transport via ABC system (GTP) (periplasm) (FE2Gabcpp)
   Fe2+ [periplasm] + GTP [cytosol] + H2O [cytosol] => Fe2+ [cytosol] + GDP [cytosol] + H+ [cytosol] + Phosphate [cytosol]
   Genes: k141_712_5

184. H+/K+ gastric/non-gastric P-ATPase and ABC ATPase (periplasm) (HKtpp), EC 3.6.3.10, 3.6.3.12
   ATP [cytosol] + H2O [cytosol] + Potassium [periplasm] => ADP [cytosol] + H+ [periplasm] + Potassium [cytosol] + Phosphate [cytosol]
   Genes: k141_70_23 and k141_70_24 and k141_70_25

185. Nickel transport out via antiport (periplasm) (NI2t4pp)
   H+ [periplasm] + Potassium [periplasm] + Nickel [cytosol] => H+ [cytosol] + Potassium [cytosol] + Nickel [periplasm]
   Genes: k141_894_106 or (k141_450_77 and k141_894_106)

186. Zinc transport out via antiport (periplasm) (ZN2t4pp)
   H+ [periplasm] + Potassium [periplasm] + Zinc [cytosol] => H+ [cytosol] + Potassium [cytosol] + Zinc [periplasm]
   Genes: k141_894_106 or (k141_450_77 and k141_894_106)

187. D-carnitine transport via ABC system (periplasm) (CRNDabcpp)
   ATP [cytosol] + D-Carnitine [periplasm] + H2O [cytosol] => ADP [cytosol] + D-Carnitine [cytosol] + H+ [cytosol] + Phosphate [cytosol]
   Genes: k141_627_52

188. L-carnitine/D-carnitine antiporter (periplasm) (CRNt8pp)
   D-Carnitine [cytosol] + L-Carnitine [periplasm] => D-Carnitine [periplasm] + L-Carnitine [cytosol]

189. Chromate transport via ABC system (periplasm) (CRO4abcpp)
   ATP [cytosol] + Chromate [periplasm] + H2O [cytosol] => ADP [cytosol] + Chromate [cytosol] + H+ [cytosol] + Phosphate [cytosol]
   Genes: k141_843_33

190. Chromate transport out via proton antiport (cytoplasm to periplasm) (CRO4t3pp)
   Chromate [cytosol] + H+ [periplasm] => Chromate [periplasm] + H+ [cytosol]
   Genes: k141_582_63 or (k141_388_149 and k141_582_64)

191. L-cysteine export via ABC system (cytoplasm to periplasm) (CYSabc2pp), EC 3.6.3.21
   ATP [cytosol] + L-Cysteine [cytosol] + H2O [cytosol] => ADP [cytosol] + L-Cysteine [periplasm] + H+ [cytosol] + Phosphate [cytosol]
   Genes: k141_462_55 or k141_676_74 or k141_772_36 or k141_93_9

192. L-cysteine uptake via ABC system (periplasm) (CYSabcpp), EC 3.6.3.21
   ATP [cytosol] + L-Cysteine [periplasm] + H2O [cytosol] => ADP [cytosol] + L-Cysteine [cytosol] + H+ [cytosol] + Phosphate [cytosol]
   Genes: k141_843_33

193. D-arabinose transport via proton symport (periplasm) (DARBt2rpp)
   D Arabinose [periplasm] + H+ [periplasm] => D Arabinose [cytosol] + H+ [cytosol]
   Genes: k141_336_148

194. D-arabinose transport via proton antiport (periplasm) (DARBt3ipp)
   D Arabinose [cytosol] + H+ [periplasm] => D Arabinose [periplasm] + H+ [cytosol]

195. Glycine betaine transport via ABC system (periplasm) (GLYBabcpp)
   ATP [cytosol] + Glycine betaine [periplasm] + H2O [cytosol] => ADP [cytosol] + Glycine betaine [cytosol] + H+ [cytosol] + Phosphate [cytosol]
   Genes: k141_627_52

196. Glycine betaine transport via proton antiport (periplasm) (GLYBt3pp)
   Glycine betaine [cytosol] + H+ [periplasm] => Glycine betaine [periplasm] + H+ [cytosol]

197. Glycine transport in via sodium symport (periplasm) (GLYt4pp)
   Glycine [periplasm] + Sodium [periplasm] => Glycine [cytosol] + Sodium [cytosol]
   Genes: k141_388_70

198. Glycine transport via facillitated diffusion (GLYtpp)
   Glycine [cytosol] <=> Glycine [periplasm]
   Genes: k141_676_144

199. Guanosine transport in via proton symport (periplasm) (GSNt2pp)
   Guanosine [periplasm] + H+ [periplasm] => Guanosine [cytosol] + H+ [cytosol]
   Genes: k141_1194_47

200. Guanosine transport out via proton antiport (periplasm) (GSNt3pp)
   Guanosine [cytosol] + H+ [periplasm] => Guanosine [periplasm] + H+ [cytosol]
   Genes: k141_388_25

201. Inosine transport in via proton symport (periplasm) (INSt2pp)
   H+ [periplasm] + Inosine [periplasm] => H+ [cytosol] + Inosine [cytosol]
   Genes: k141_1194_47

202. Inosine transport out via proton antiport (perisplasm) (INSt3pp)
   H+ [periplasm] + Inosine [cytosol] => H+ [cytosol] + Inosine [periplasm]
   Genes: k141_388_25

203. L-lysine transport via ABC system (periplasm) (LYSabcpp), EC 3.6.3.21
   ATP [cytosol] + H2O [cytosol] + L-Lysine [periplasm] => ADP [cytosol] + H+ [cytosol] + L-Lysine [cytosol] + Phosphate [cytosol]
   Genes: k141_369_9 or k141_668_102 or k141_676_41 or k141_712_130

204. L-lysine transport out via proton antiport (cytoplasm to periplasm) (LYSt3pp)
   H+ [periplasm] + L-Lysine [cytosol] => H+ [cytosol] + L-Lysine [periplasm]
   Genes: k141_716_9

205. Manganese transport in via permease (no H+) (MN2tipp)
   Manganese [cytosol] => Manganese [periplasm]
   Genes: k141_388_5

206. Manganese (Mn+2) transport in via proton symport (periplasm) (MNt2pp)
   H+ [periplasm] + Manganese [periplasm] => H+ [cytosol] + Manganese [cytosol]
   Genes: k141_1085_83 or k141_573_46

207. Protoheme transport via ABC system  periplasm to cytosol (PHEME2abcpp)
   ATP [cytosol] + H2O [cytosol] + Protoheme [periplasm] => ADP [cytosol] + H+ [cytosol] + Protoheme [cytosol] + Phosphate [cytosol]
   Genes: k141_176_37 and k141_628_124

208. Protoheme transport via ABC system (periplasm) (PHEMEabcpp), EC 3.6.3.41
   ATP [cytosol] + H2O [cytosol] + Protoheme [cytosol] => ADP [cytosol] + H+ [cytosol] + Protoheme [periplasm] + Phosphate [cytosol]
   Genes: k141_388_100